Pathway: Glycerolipid metabolism - Campylobacter jejuni subsp. jejuni YH001
KEGG pathway cjy00561
Organism: Campylobacter jejuni subsp. jejuni YH001 (Prokaryotes > Bacteria > Campylobacterota > Campylobacter)
The steps and any description are KEGG's general ones. This genome's genes are matched to them by orthology.
Class: Metabolism > Lipid metabolism

[Reactions]
- 1-Acyl-sn-glycerol 3-phosphate => Phosphatidate. Phosphatidate + CoA <=> 1-Acyl-sn-glycerol 3-phosphate + Acyl-CoA (R02241, EC 2.3.1.51). Catalysed by 1-acyl-sn-glycerol-3-phosphate acyltransferase: plsC (QZ67_00527).
- Acyl phosphate + sn-Glycerol 3-phosphate => 1-Acyl-sn-glycerol 3-phosphate. Acyl phosphate + sn-Glycerol 3-phosphate <=> 1-Acyl-sn-glycerol 3-phosphate + Orthophosphate (R12241, EC 2.3.1.275). Catalysed by acyl phosphate:glycerol-3-phosphate acyltransferase: plsY (QZ67_00360).
- 1,2-Diacyl-sn-glycerol => Phosphatidate. ATP + 1,2-Diacyl-sn-glycerol <=> ADP + Phosphatidate (R02240, EC 2.7.1.107). Catalysed by diacylglycerol kinase (ATP): dgkA (QZ67_00155).
- Glycerol <=> D-Glyceraldehyde. Glycerol + NADP+ <=> D-Glyceraldehyde + NADPH + H+ (R01041, EC 1.1.1.2). Catalysed by alcohol dehydrogenase (NADP+): QZ67_01674.
- Acyl-[acyl-carrier protein] => Acyl phosphate. Acyl-[acyl-carrier protein] + Orthophosphate <=> Acyl phosphate + Acyl-carrier protein (R12240, EC 2.3.1.274). Catalysed by phosphate acyltransferase: plsX (QZ67_00330).
